One subsystem of 38284.26 (emmamglass/ProbioticsAndWomensHealth), a genome-scale metabolic model of Corynebacterium accolens: 5 reactions and 11 genes.
The model file names no subsystems; reactions are grouped by the subsystem or pathway that their identifiers have in BiGG, VMH, KEGG or MetaCyc, so a group may be only a fragment of its pathway.
Identifiers like cfc:CFLV_06760 are KEGG genes, often of other species, which seem to stand in for this genome's matching genes.

- Carbamate + ATP <=> ADP + Carbamoylphosphate in the cytosol. ATP:carbamate phosphotransferase (EC 2.7.2.2), encoded by cfc:CFLV_06760 or car:cauri_1179 or haxi:HAALTHF_04080n.
- N2 + 8 Reducedferredoxin + 16 H2O + 16 ATP <=> 8 Oxidizedferredoxin + H2 + 16 ADP + 16 Phosphate + 2 NH3 + 6 H+ in the cytosol. reduced ferredoxin:dinitrogen oxidoreductase (ATP-hydrolysing) (EC 1.18.6.1), encoded by mig:Metig_1419 or dku:Desku_2205.
- Ethylnitronate + O2 + H+ + FMNH2 <=> H2O + FMN + Acetaldehyde + Nitrite in the cytosol. ethylnitronate:oxygen 2-oxidoreductase (nitrite-forming) (EC 1.13.12.16), encoded by cdb:CDBH8_1365 or cmin:NCTC10288_01657.
- Nitrite + Cytochrome c2+ + H+ <=> H2O + Cytochrome c3+ + NO in the cytosol. Nitrite Reductase (No-Forming) (EC 1.7.2.1), encoded by chn:A605_13325 or csp:WM42_0304 or satk:SA2016_1646 or sij:SCIP_0489.
- Oxidized azurin + H2O + NO <=> Reduced azurin + H+ + Nitrite in the cytosol. Nitric-Oxide:Oxidized Azurin Oxidoreductase (EC 1.7.2.1), encoded by chn:A605_13325 or csp:WM42_0304 or satk:SA2016_1646 or sij:SCIP_0489.

Subsystem: Nitrogen metabolism